A KEGG organism pathway
Organism: Actinoplanes sp. N902-109 (Prokaryotes > Bacteria > Actinomycetota > Actinoplanes)
Genes are placed on KEGG's reference pathway by orthology. The organism may not use every step.

## Genes
  L083_1421: single-strand binding protein [K03111]
  ssb (L083_8180): single-strand binding protein [K03111]
  recF (L083_0004): recombination protein F [K03629]
  recO (L083_1596): DNA repair protein reco [K03584]
  recR (L083_7940): recombination protein RecR [K06187]
  recA (L083_6759): recA protein [K03553]
  polA (L083_2116): DNA polymerase I [K02335; EC 2.7.7.7]
  ruvA (L083_6067): Holliday junction DNA helicase RuvA [K03550]
  ruvB (L083_6066): Holliday junction DNA helicase RuvB [K03551; EC 5.6.2.4]
  ruvC (L083_6068): crossover junction endodeoxyribonuclease ruvC [K01159; EC 3.1.21.10]
  L083_6014: hypothetical protein [K01159; EC 3.1.21.10]
  recG (L083_6915): ATP-dependent DNA helicase RecG [K03655; EC 5.6.2.4]
  recD (L083_3682): RecD/TraA family helicase [K03581; EC 3.1.11.5]
  L083_2035: DNA polymerase III subunit alpha [K02337; EC 2.7.7.7]
  dnaN (L083_0002): DNA polymerase III subunit beta [K02338; EC 2.7.7.7]
  L083_7292: MerR family transcriptional regulator [K02338; EC 2.7.7.7]
  dnaZ (L083_7942): DNA polymerase III subunits gamma and tau [K02343; EC 2.7.7.7]
  L083_1545: DNA polymerase III, delta subunit [K02340; EC 2.7.7.7]
  holB (L083_0471): DNA polymerase III subunit delta' [K02341; EC 2.7.7.7]
  L083_1909: DNA polymerase III, subunit epsilon [K02342; EC 2.7.7.7]

The pathway described above: Homologous recombination - Actinoplanes sp. N902-109
KEGG pathway actn03440
Class: Genetic Information Processing > Replication and repair
